Selenocompound metabolism - Chlamydia psittaci M56
KEGG pathway cpsm00450
Organism: Chlamydia psittaci M56 (Prokaryotes > Bacteria > Chlamydiota > Chlamydia)
Projected from a reference pathway through KEGG orthologs, so not all of it need apply to this organism.
Class: Metabolism > Metabolism of other amino acids

Reactions:
L-Selenocysteine => L-Alanine + Hydrogen selenide. L-Selenocysteine + Reduced acceptor <=> Hydrogen selenide + L-Alanine + Acceptor (R03599, EC 4.4.1.16). Catalysed by cysteine desulfurase / selenocysteine lyase: sufS (B602_0064).
L-Selenomethionine => Selenomethionyl-tRNA(Met). ATP + L-Selenomethionine + tRNA(Met) <=> AMP + Diphosphate + Selenomethionyl-tRNA(Met) (R04773, EC 6.1.1.10). Catalysed by methionyl-tRNA synthetase: metG (B602_0702).
Selenite => Hydrogen selenide. Hydrogen selenide + 3 NADP+ + 3 H2O <=> Selenite + 3 NADPH + 5 H+ (R03596, EC 1.8.1.9). Catalysed by thioredoxin reductase (NADPH): trxB (B602_0510).
Methylselenic acid => Methaneselenol. 2 NADPH + 2 H+ + Methylselenic acid <=> 2 NADP+ + 2 H2O + Methaneselenol (R09372, EC 1.8.1.9). Catalysed by thioredoxin reductase (NADPH): trxB.
